One subsystem of AGORA2 Bifidobacterium breve MCC 0476, a genome-scale metabolic model of Bifidobacterium breve MCC 0476, version 2.01: 3 reactions and 2 genes.

reaction | equation | compartment | EC | gene rule | PMID
ATP:(R)-Glycerate 3-Phosphotransferase Ec:2.7.1.31 | ATP + D-glycerate → 3-Phospho-D-glycerate + ADP + proton | cytosol | 2.7.1.31 | BBM0476_RS05980 | -
Isocitrate:NADP+ Oxidoreductase (Decarboxylating) Ec:1.1.1.42 | Isocitrate + Nicotinamide adenine dinucleotide phosphate ⇌ oxalatosuccinate(3-) + proton + Nicotinamide adenine dinucleotide phosphate - reduced | cytosol | 1.1.1.42 | BBM0476_RS05370 | -
Oxalosuccinate:NADP+ Oxidoreductase (Decarboxylating) Ec:1.1.1.42 | oxalatosuccinate(3-) + proton → 2-Oxoglutarate + Carbon dioxide | cytosol | 1.1.1.42 | BBM0476_RS05370 | -

Genes: BBM0476_RS05370, BBM0476_RS05980

Subsystem: Unassigned